OFructModel (HelgeMonsson/MasterThesis): Metabolite Repair
Organism: Escherichia coli str. K-12 substr. MG1655
8 reactions and 2 genes.
The model file names no subsystems; reactions are grouped by the subsystem or pathway that their identifiers have in BiGG, VMH, KEGG or MetaCyc, so a group may be only a fragment of its pathway.

1. NADH hydratase
   H2O + NADH -> (R)-NADHX  (cytosol)
   Genes: gapA [b1779] (can also be spontaneous)

2. NADHX epimerase
   Adenosine 5'-(3-{5-[(2S)-5-carbamoyl-2-hydroxy-3,4-dihydropyridin-1-yl]-5-deoxy-?-D-ribofuranosyl} dihydrogen diphosphate) <-> (R)-NADHX  (cytosol)
   Genes: nnr [b4167]

3. NADH hydratase
   H2O + NADH -> Adenosine 5'-(3-{5-[(2S)-5-carbamoyl-2-hydroxy-3,4-dihydropyridin-1-yl]-5-deoxy-?-D-ribofuranosyl} dihydrogen diphosphate)  (cytosol)
   Genes: gapA [b1779] (can also be spontaneous)

4. NADHX dehydratase
   ADP + Adenosine 5'-(3-{5-[(2S)-5-carbamoyl-2-hydroxy-3,4-dihydropyridin-1-yl]-5-deoxy-?-D-ribofuranosyl} dihydrogen diphosphate) -> AMP + H+ + NADH + Phosphate  (cytosol)
   Genes: nnr [b4167]

5. NADPH hydratase
   H2O + NADPH -> (R)-NADPHX  (cytosol)
   Genes: gapA [b1779] (can also be spontaneous)

6. NADPHX epimerase
   (R)-NADPHX <-> (S)-NADPHX  (cytosol)
   Genes: nnr [b4167]

7. NADPHX dehydratase
   ADP + (S)-NADPHX -> AMP + H+ + NADPH + Phosphate  (cytosol)
   Genes: nnr [b4167]

8. NADPH hydratase
   H2O + NADPH -> (S)-NADPHX  (cytosol)
   Genes: gapA [b1779] (can also be spontaneous)